One subsystem of Path2Models BMID000000140599, a genome-scale metabolic model of Deinococcus geothermalis (strain DSM 11300): 76 reactions and 78 genes.
The model assigns no subsystems; reactions are grouped by the KEGG pathway of their KEGG reaction, so a group may be only a fragment of its pathway. Arrows are two-way because the pipeline did not curate directions.

- UDP + ADP <-> ATP + UMP(2-) in the intracellular. ATP:UMP phosphotransferase (EC 2.7.4.14, 2.7.4.22, 2.7.4.25, 2.7.4.4), encoded by Dgeo_1047 or Dgeo_2220 or MetaCyc_GHMU_1069_MONOMER or MetaCyc_GHMU_2271_MONOMER.
- uracil + 5-phosphoribosyl diphosphate <-> diphosphate(3-) + UMP(2-) in the intracellular. UMP:diphosphate phospho-alpha-D-ribosyltransferase (EC 2.4.2.9), encoded by Dgeo_0504 or Dgeo_1296 or MetaCyc_GHMU_1318_MONOMER or MetaCyc_GHMU_519_MONOMER.
- orotate + 5-phosphoribosyl diphosphate <-> diphosphate(3-) + orotidine 5'-phosphate(3-) in the intracellular. Orotidine-5'-phosphate:diphosphate phospho-alpha-D-ribosyl-transferase (EC 2.4.2.10), encoded by Dgeo_0138 or MetaCyc_GHMU_138_MONOMER.
- H(+) + orotidine 5'-phosphate(3-) <-> CO(2) + UMP(2-) in the intracellular. orotidine-5'-phosphate carboxy-lyase (UMP-forming) (EC 4.1.1.23), encoded by Dgeo_1404 or MetaCyc_GHMU_1428_MONOMER.
- 2 H(+) + H2O + N-carbamoyl-beta-alaninate <-> CO(2) + beta-alanine zwitterion + NH4(+) in the intracellular. N-Carbamoyl-beta-alanine amidohydrolase (EC 3.5.1.6), encoded by MetaCyc_GHMU_35_MONOMER.
- H(+) + H2O + CTP(3-) <-> UTP (3-) + NH4(+) in the intracellular. CTP aminohydrolase (EC 3.5.4.13), encoded by Dgeo_1880.
- 2 H(+) + CTP(3-) + ADP + phosphate <-> UTP (3-) + NH4(+) + ATP in the intracellular. UTP:ammonia ligase (ADP-forming) (EC 6.3.4.2), encoded by Dgeo_0827.
- H(+) + H2O + cytidine <-> NH4(+) + uridine in the intracellular. Cytidine aminohydrolase (EC 3.5.4.5), encoded by Dgeo_1286.
- H(+) + H2O + dCTP(3-) <-> NH4(+) + dUTP(3-) in the intracellular. dCTP aminohydrolase (EC 3.5.4.13, 3.5.4.14), encoded by Dgeo_1880 or MetaCyc_GHMU_1915_MONOMER.
- 2 H(+) + dUDP + UMP(2-) <-> uridine + dUTP(3-) in the intracellular. dUTP:uridine 5'-phosphotransferase (EC 2.7.1.48), encoded by Dgeo_0202.
- 2 H(+) + CMP + dUDP <-> cytidine + dUTP(3-) in the intracellular. dUTP:cytidine 5'-phosphotransferase (EC 2.7.1.48), encoded by Dgeo_0202.
- H(+) + CMP + ADP <-> ATP + cytidine in the intracellular. ATP:cytidine 5'-phosphotransferase (EC 2.7.1.-, 2.7.1.48, 2.7.1.76), encoded by Dgeo_0202.
- 2 H(+) + UDP + CMP <-> UTP (3-) + cytidine in the intracellular. UTP:cytidine 5'-phosphotransferase (EC 2.7.1.48), encoded by Dgeo_0202.
- H(+) + cytidine + GTP <-> H(+) + GDP(2-) + CMP in the intracellular. GTP:cytidine 5'-phosphotransferase (EC 2.7.1.-, 2.7.1.48), encoded by Dgeo_0202.
- H(+) + uridine + GTP <-> H(+) + GDP(2-) + UMP(2-) in the intracellular. GTP:uridine 5'-phosphotransferase (EC 2.7.1.48), encoded by Dgeo_0202 or MetaCyc_GHMU_205_MONOMER.
- H(+) + ADP + UMP(2-) <-> uridine + ATP in the intracellular. ATP:uridine 5'-phosphotransferase (EC 2.7.1.48), encoded by Dgeo_0202 or MetaCyc_GHMU_205_MONOMER.
- 2 H(+) + UDP + UMP(2-) <-> UTP (3-) + uridine in the intracellular. UTP:uridine 5'-phosphotransferase (EC 2.7.1.48), encoded by Dgeo_0202.
- 2 H(+) + UMP(2-) + IDP <-> uridine + ITP(3-) in the intracellular. ITP:uridine 5'-phosphotransferase (EC 2.7.1.48), encoded by Dgeo_0202.
- 2 H(+) + CMP + IDP <-> cytidine + ITP(3-) in the intracellular. ITP:cytidine 5'-phosphotransferase (EC 2.7.1.48), encoded by Dgeo_0202.
- H(+) + CMP + dADP <-> dATP + cytidine in the intracellular. dATP:cytidine 5'-phosphotransferase (EC 2.7.1.48), encoded by Dgeo_0202.
- 2 H(+) + CMP + dGDP <-> cytidine + dGTP(3-) in the intracellular. dGTP:cytidine 5'-phosphotransferase (EC 2.7.1.48), encoded by Dgeo_0202.
- 2 H(+) + dTDP + CMP <-> cytidine + dTTP(3-) in the intracellular. dTTP:cytidine 5'-phosphotransferase (EC 2.7.1.48), encoded by Dgeo_0202.
- 2 H(+) + CMP + dCDP <-> cytidine + dCTP(3-) in the intracellular. dCTP:cytidine 5'-phosphotransferase (EC 2.7.1.48), encoded by Dgeo_0202.
- H2O + CMP <-> cytidine + phosphate in the intracellular. Cytidine-5'-monophosphate phosphohydrolase (EC 3.1.3.1, 3.1.3.2, 3.1.3.5), encoded by Dgeo_0040 or Dgeo_2368 or Dgeo_2751.
- 2 H(+) + dCDP + UMP(2-) <-> uridine + dCTP(3-) in the intracellular. dCTP:uridine 5'-phosphotransferase (EC 2.7.1.48), encoded by Dgeo_0202.
- H(+) + ATP + dCDP <-> dCTP(3-) + ADP in the intracellular. ATP:dCDP phosphotransferase (EC 2.7.4.6), encoded by Dgeo_1689 or MetaCyc_GHMU_1719_MONOMER.
- diphosphate(3-) + DNA <-> dCTP(3-) + DNA in the intracellular. Deoxycytidine triphosphate:DNA deoxynucleotidyltransferase (DNA-directed) (EC 2.7.7.7), encoded by Dgeo_0003 or Dgeo_0255 or Dgeo_0745 or Dgeo_1666 or Dgeo_1818 or Dgeo_2135 or Dgeo_3063.
- diphosphate(3-) + DNA <-> dTTP(3-) + DNA in the intracellular. deoxythymidine triphosphate:DNA deoxynucleotidyltransferase (DNA-directed) (EC 2.7.7.7), encoded by Dgeo_0003 or Dgeo_0255 or Dgeo_0745 or Dgeo_1666 or Dgeo_1818 or Dgeo_2135 or Dgeo_3063.
- 2 H(+) + dTDP + UMP(2-) <-> uridine + dTTP(3-) in the intracellular. dTTP:uridine 5'-phosphotransferase (EC 2.7.1.48), encoded by Dgeo_0202.
- H(+) + dTDP + ATP <-> dTTP(3-) + ADP in the intracellular. ATP:dTDP phosphotransferase (EC 2.7.4.6), encoded by Dgeo_1689 or MetaCyc_GHMU_1719_MONOMER.
- H(+) + dADP + UMP(2-) <-> dATP + uridine in the intracellular. dATP:uridine 5'-phosphotransferase (EC 2.7.1.48), encoded by Dgeo_0202.
- 2 H(+) + dGDP + UMP(2-) <-> uridine + dGTP(3-) in the intracellular. dGTP:uridine 5'-phosphotransferase (EC 2.7.1.48), encoded by Dgeo_0202.
- H2O + UMP(2-) <-> uridine + phosphate in the intracellular. Uridine 5'-monophosphate phosphohydrolase (EC 3.1.3.1, 3.1.3.2, 3.1.3.25, 3.1.3.31, 3.1.3.5, 3.1.4.16), encoded by Dgeo_0040 or Dgeo_2368 or Dgeo_2751.
- uridine + phosphate <-> uracil + alpha-D-ribose 1-phosphate(2-) in the intracellular. Uridine:phosphate alpha-D-ribosyltransferase (EC 2.4.2.2, 2.4.2.3), no gene assigned.
- 2'-deoxyuridine + phosphate <-> uracil + 2-deoxy-alpha-D-ribose 1-phosphate(2-) in the intracellular. deoxyuridine:orthophosphate 2-deoxy-D-ribosyltransferase (EC 2.4.2.1, 2.4.2.2, 2.4.2.23, 2.4.2.4), encoded by Dgeo_1497 or Dgeo_1596 or Dgeo_2180 or MetaCyc_GHMU_2229_MONOMER.
- thymidine + phosphate <-> thymine + 2-deoxy-alpha-D-ribose 1-phosphate(2-) in the intracellular. thymidine:phosphate deoxy-alpha-D-ribosyltransferase (EC 2.4.2.2, 2.4.2.4), encoded by Dgeo_2180 or MetaCyc_GHMU_2229_MONOMER.
- H(+) + thymine + NADPH <-> NADP(+) + 5,6-dihydrothymine in the intracellular. 5,6-Dihydrothymine:NADP+ oxidoreductase (EC 1.3.1.2), no gene assigned.
- H2O + 5,6-dihydrothymine <-> H(+) + 3-ureido-isobutyrate in the intracellular. 5,6-Dihydrothymine amidohydrolase (EC 3.5.2.2), encoded by MetaCyc_GHMU_2445_MONOMER.
- H(+) + (6R)-5,10-methylenetetrahydrofolate + dUMP + NADPH <-> dTMP + NADP(+) + (6S)-5,6,7,8-tetrahydrofolate in the intracellular. 5,10-methylenetetrahydrofolate,NADPH:dUMP C-methyltransferase (EC 2.1.1.148), encoded by Dgeo_2027 or MetaCyc_GHMU_2074_MONOMER.
- dTDP + ADP <-> dTMP + ATP in the intracellular. ATP:dTMP phosphotransferase (EC 2.7.4.12, 2.7.4.9), encoded by Dgeo_1983 or MetaCyc_GHMU_2023_MONOMER.
- H2O + dTMP <-> thymidine + phosphate in the intracellular. Thymidylate 5'-phosphohydrolase (EC 3.1.3.35, 3.1.3.5), encoded by Dgeo_0040 or Dgeo_2368 or Dgeo_2751.
- H(+) + dTMP + ADP <-> ATP + thymidine in the intracellular. ATP:thymidine 5'-phosphotransferase (EC 2.7.1.21), encoded by Dgeo_0578 or MetaCyc_GHMU_595_MONOMER.
- (6R)-5,10-methylenetetrahydrofolate + dUMP <-> dTMP + dihydrofolate(2-) in the intracellular. 5,10-Methylenetetrahydrofolate:dUMP C-methyltransferase (EC 2.1.1.45), no gene assigned.
- H(+) + thioredoxin disulfide + NADPH <-> thioredoxin + NADP(+) in the intracellular. NADPH:oxidized-thioredoxin oxidoreductase (EC 1.6.4.5, 1.8.1.9), encoded by Dgeo_1013 or Dgeo_1576 or Dgeo_2331 or Dgeo_2772 or MetaCyc_GHMU_2642_MONOMER or MetaCyc_GHMU_1605_MONOMER.
- H(+) + uracil + NADPH <-> NADP(+) + 5,6-dihydrouracil in the intracellular. 5,6-Dihydrouracil:NADP+ oxidoreductase (EC 1.3.1.1, 1.3.1.2), no gene assigned.
- H2O + 5,6-dihydrouracil <-> H(+) + N-carbamoyl-beta-alaninate in the intracellular. 5,6-Dihydrouracil amidohydrolase (EC 3.5.2.2), encoded by MetaCyc_GHMU_2445_MONOMER.
- thioredoxin + UDP <-> thioredoxin disulfide + H2O + dUDP in the intracellular. 2'-Deoxyuridine 5'-diphosphate:oxidized-thioredoxin 2'-oxidoreductase (EC 1.17.4.1), encoded by Dgeo_0251 or Dgeo_1774 or Dgeo_1775 or MetaCyc_GHMU_1806_MONOMER or MetaCyc_GHMU_1807_MONOMER.
- H(+) + ATP + dUDP <-> dUTP(3-) + ADP in the intracellular. ATP:dUDP phosphotransferase (EC 2.7.4.6), encoded by Dgeo_1689.
- H2O + dUTP(3-) <-> H(+) + diphosphate(3-) + dUMP in the intracellular. dUTP nucleotidohydrolase (EC 3.6.1.19, 3.6.1.23), encoded by Dgeo_0816 or Dgeo_2209 or MetaCyc_GHMU_1915_MONOMER.
- dUDP + ADP <-> dUMP + ATP in the intracellular. ATP:dUMP phosphotransferase (EC 2.7.4.14, 2.7.4.22, 2.7.4.25, 2.7.4.4, 2.7.4.9, 2.7.4.-), encoded by Dgeo_1983.
- H(+) + dUMP + ADP <-> ATP + 2'-deoxyuridine in the intracellular. ATP:deoxyuridine 5'-phosphotransferase (EC 2.7.1.21, 2.7.1.76), encoded by Dgeo_0578 or MetaCyc_GHMU_595_MONOMER.
- H(+) + H2O + 2'-deoxycytidine <-> NH4(+) + 2'-deoxyuridine in the intracellular. Deoxycytidine aminohydrolase (EC 3.5.4.14, 3.5.4.5), encoded by Dgeo_1286.
- H(+) + H2O + cytosine <-> NH4(+) + uracil in the intracellular. Cytosine aminohydrolase (EC 3.5.4.1), no gene assigned.
- H2O + pseudouridine 5'-phosphate(2-) <-> uracil + D-ribose 5-phosphate in the intracellular. uracil hydro-lyase (adding D-ribose 5-phosphate;pseudouridine-5'-phosphate-forming) (EC 3.2.-.-, 4.2.1.70), encoded by Dgeo_0357 or MetaCyc_GHMU_36_MONOMER or MetaCyc_GHMU_611_MONOMER or MetaCyc_GHMU_783_MONOMER.
- diphosphate(3-) + A 3'-phosphopolynucleotide <-> UTP (3-) + A 3'-phosphopolynucleotide in the intracellular. UTP:RNA uridylyltransferase (EC 2.7.7.48, 2.7.7.52, 2.7.7.6), encoded by Dgeo_0252 or Dgeo_0635 or Dgeo_0636 or Dgeo_1840.
- UDP + A 3'-phosphopolynucleotide <-> A 3'-phosphopolynucleotide + phosphate in the intracellular. polyribonucleotide:phosphate uridylyltransferase (EC 2.7.7.8), encoded by Dgeo_0401.
- A 3'-phosphopolynucleotide + CTP(3-) <-> diphosphate(3-) + A 3'-phosphopolynucleotide in the intracellular. CTP:RNA cytidylyltransferase (DNA-directed) (EC 2.7.7.48, 2.7.7.6), encoded by Dgeo_0252 or Dgeo_0635 or Dgeo_0636 or Dgeo_1840.
- CDP + A 3'-phosphopolynucleotide <-> A 3'-phosphopolynucleotide + phosphate in the intracellular. polyribonucleotide:phosphate cytidylyltransferase (EC 2.7.7.8), encoded by Dgeo_0401.
- H(+) + diphosphate(3-) + UMP(2-) <-> UTP (3-) + H2O in the intracellular. Uridine triphosphate pyrophosphohydrolase (EC 3.1.3.31, 3.1.4.1, 3.6.1.19, 3.6.1.23, 3.6.1.8, 3.6.1.9), encoded by Dgeo_0816 or Dgeo_2209.
- H(+) + UDP + ATP <-> UTP (3-) + ADP in the intracellular. ATP:UDP phosphotransferase (EC 2.7.4.6), encoded by Dgeo_1689 or MetaCyc_GHMU_1719_MONOMER.
- 2 H(+) + CTP(3-) + ADP + L-glutamate + phosphate <-> UTP (3-) + H2O + ATP + L-glutamine zwitterion in the intracellular. UTP:L-glutamine amido-ligase (ADP-forming) (EC 6.3.4.2), encoded by Dgeo_0827 or MetaCyc_GHMU_849_MONOMER.
- H2O + 2 ATP + L-glutamine zwitterion + bicarbonate <-> 2 H(+) + carbamoyl phosphate(2-) + 2 ADP + L-glutamate + phosphate in the intracellular. hydrogen-carbonate:L-glutamine amido-ligase (ADP-forming, carbamate-phosphorylating) (EC 6.3.5.5), encoded by Dgeo_2060 or Dgeo_2070 or MetaCyc_GHMU_2107_MONOMER or MetaCyc_GHMU_2117_MONOMER.
- H(+) + N-carbamoyl-L-aspartate(2-) + phosphate <-> carbamoyl phosphate(2-) + L-aspartate(1-) in the intracellular. carbamoyl-phosphate:L-aspartate carbamoyltransferase (EC 2.1.3.2), encoded by Dgeo_0503 or MetaCyc_GHMU_518_MONOMER.
- thioredoxin + CDP <-> thioredoxin disulfide + H2O + dCDP in the intracellular. 2'-Deoxycytidine diphosphate:oxidized-thioredoxin 2'-oxidoreductase (EC 1.17.4.1), encoded by Dgeo_0251 or Dgeo_1774 or Dgeo_1775 or MetaCyc_GHMU_255_MONOMER.
- dCDP + ADP <-> dCMP(2-) + ATP in the intracellular. ATP:dCMP phosphotransferase (EC 2.7.4.14, 2.7.4.25, 2.7.4.-), encoded by Dgeo_2220 or MetaCyc_GHMU_2271_MONOMER.
- H2O + dCMP(2-) <-> 2'-deoxycytidine + phosphate in the intracellular. 2'-Deoxycytidine 5'-monophosphate phosphohydrolase (EC 3.1.3.-, 3.1.3.5), encoded by Dgeo_0040 or Dgeo_2368 or Dgeo_2751.
- H2O + dCDP <-> H(+) + dCMP(2-) + phosphate in the intracellular. dCDP nucleotidohydrolase (EC 3.6.1.12, 3.6.1.15, 3.6.1.19, 3.6.1.6, 3.6.1.9), encoded by Dgeo_2220.
- orotate + succinate(2-) <-> (S)-dihydroorotate + fumarate(2-) in the intracellular. (S)-dihydroorotate:fumarate oxidoreductase (EC 1.3.98.1), encoded by Dgeo_0500 or MetaCyc_GHMU_515_MONOMER.
- H2O + (S)-dihydroorotate <-> H(+) + N-carbamoyl-L-aspartate(2-) in the intracellular. (S)-dihydroorotate amidohydrolase (EC 3.5.2.3), encoded by Dgeo_0502 or MetaCyc_GHMU_517_MONOMER.
- orotate + a quinol <-> a quinone + (S)-dihydroorotate in the intracellular. (S)-dihydroorotate:quinone oxidoreductase (EC 1.3.5.2), encoded by Dgeo_0500.
- H(+) + NADH(2-) + orotate <-> (S)-dihydroorotate + NAD(+) in the intracellular. (S)-dihydroorotate:NAD+ oxidoreductase (EC 1.3.1.14, 1.3.3.2, 1.3.99.11), encoded by Dgeo_0500 or MetaCyc_GHMU_515_MONOMER.
- H(+) + CDP + ATP <-> CTP(3-) + ADP in the intracellular. ATP:CDP phosphotransferase (EC 2.7.4.3, 2.7.4.6), encoded by Dgeo_1689 or MetaCyc_GHMU_1719_MONOMER.
- CDP + ADP <-> ATP + CMP in the intracellular. ATP:CMP phosphotransferase (EC 2.7.4.14, 2.7.4.25, 2.7.4.3), encoded by Dgeo_2220 or MetaCyc_GHMU_2271_MONOMER.
- H(+) + pseudouridine 5'-phosphate(2-) + ADP <-> ATP + pseudouridine in the intracellular. ATP:pseudouridine 5'-phosphotransferase (EC 2.7.1.83), encoded by Dgeo_0358.
- H2O + 2',3'-cyclic UMP <-> H(+) + 3'-UMP in the intracellular. 2',3'-Cyclic UMP 3'-nucleotidohydrolase (EC 3.1.4.16), encoded by Dgeo_0627.
- H2O + 2',3'-cyclic CMP <-> H(+) + 3'-CMP in the intracellular. 2',3'-Cyclic CMP 3'-nucleotidohydrolase (EC 3.1.4.16), encoded by Dgeo_0627.

Genes: Dgeo_0251, Dgeo_1774, Dgeo_1775, MetaCyc_GHMU_1806_MONOMER, MetaCyc_GHMU_1807_MONOMER, Dgeo_1047, Dgeo_2220, MetaCyc_GHMU_1069_MONOMER, MetaCyc_GHMU_2271_MONOMER, Dgeo_2027, MetaCyc_GHMU_2074_MONOMER, Dgeo_2060, Dgeo_2070, MetaCyc_GHMU_2107_MONOMER, MetaCyc_GHMU_2117_MONOMER, Dgeo_0503, MetaCyc_GHMU_518_MONOMER, Dgeo_0502, MetaCyc_GHMU_517_MONOMER, Dgeo_0500, MetaCyc_GHMU_515_MONOMER, Dgeo_0138, MetaCyc_GHMU_138_MONOMER, Dgeo_0401, Dgeo_0252, Dgeo_0635, Dgeo_0636, Dgeo_1840, Dgeo_1689, MetaCyc_GHMU_1719_MONOMER, Dgeo_1880, Dgeo_0827, MetaCyc_GHMU_849_MONOMER, Dgeo_0504, Dgeo_1296, MetaCyc_GHMU_1318_MONOMER, MetaCyc_GHMU_519_MONOMER, Dgeo_0202, MetaCyc_GHMU_205_MONOMER, Dgeo_0040, Dgeo_2368, Dgeo_2751, Dgeo_1286, Dgeo_1013, Dgeo_1576, Dgeo_2331, Dgeo_2772, MetaCyc_GHMU_2642_MONOMER, MetaCyc_GHMU_1605_MONOMER, MetaCyc_GHMU_255_MONOMER, MetaCyc_GHMU_1915_MONOMER, Dgeo_0003, Dgeo_0255, Dgeo_0745, Dgeo_1666, Dgeo_1818, Dgeo_2135, Dgeo_3063, Dgeo_1983, Dgeo_0578, MetaCyc_GHMU_595_MONOMER, Dgeo_1497, Dgeo_1596, Dgeo_2180, MetaCyc_GHMU_2229_MONOMER, MetaCyc_GHMU_2023_MONOMER, Dgeo_0358, Dgeo_1404, MetaCyc_GHMU_1428_MONOMER, Dgeo_0627, Dgeo_0816, Dgeo_2209, Dgeo_0357, MetaCyc_GHMU_36_MONOMER, MetaCyc_GHMU_611_MONOMER, MetaCyc_GHMU_783_MONOMER, MetaCyc_GHMU_2445_MONOMER, MetaCyc_GHMU_35_MONOMER

Subsystem: Pyrimidine metabolism